Drug metabolism - other enzymes in Haemophilus influenzae PittGG
Subsystem of 374931.10 (emmamglass/PATHGENN), a genome-scale metabolic model of Haemophilus influenzae PittGG. It holds 9 reactions and 10 genes.
The model file names no subsystems; reactions are grouped by the subsystem or pathway that their identifiers have in BiGG, VMH, KEGG or MetaCyc, so a group may be only a fragment of its pathway.
Gene identifiers with a prefix, such as hiq:CGSHiGG_00395, appear to be sequence matches in KEGG and can belong to other species.

1. 5'-deoxy-5-fluorocytidine aminohydrolase, EC 3.5.4.5
   5'-Deoxy-5-fluorocytidine + H2O + H+ <-> Doxifluridine + NH3  (cytosol)
   Genes: hiq:CGSHiGG_00395 or dau:Daud_2046

2. 6-Methylthiopurine 5'-Monophosphate Ribonucleotide:Diphosphate Phospho-D-Ribosyltransferase, EC 2.4.2.8
   6-Methylmercaptopurine + PRPP <-> 6-Methylthioinosine-5'-monophosphate + PPi + H+  (cytosol)
   Genes: hiq:CGSHiGG_09435

3. 6-Thioinosine 5'-Monophosphate:Diphosphate Phospho-D-Ribosyltransferase, EC 2.4.2.8
   Mercaptopurine + PRPP <-> 6-Thioinosine 5'-monophosphate + PPi + H+  (cytosol)
   Genes: hiq:CGSHiGG_09435

4. 6-thioinosine 5'-monophosphate:NAD+ oxidoreductase, EC 1.1.1.205
   H2O + NAD + 6-Thioinosine 5'-monophosphate <-> 6-Thioxanthine 5'-monophosphate + NADH + H+  (cytosol)
   Genes: hin:HI0221 or cbla:CBLAS_0458

5. 6-Thioxanthine 5'-Monophosphate:L-Glutamine Amido-Ligase (Amp-Forming), EC 6.3.5.2
   H2O + ATP + L-Glutamine + 6-Thioxanthine 5'-monophosphate <-> 6-Thioguanosine monophosphate + PPi + AMP + L-Glutamate + 3 H+  (cytosol)
   Genes: hiq:CGSHiGG_03740

6. 6-Thioguanosine Monophosphate:Diphosphate Phospho-D-Ribosyltransferase, EC 2.4.2.8
   Thioguanine + PRPP <-> 6-Thioguanosine monophosphate + PPi + H+  (cytosol)
   Genes: hiq:CGSHiGG_09435

7. ATP:5-fluorodeoxyuridine 5'-phosphotransferase, EC 2.7.1.21
   Floxuridine + ATP <-> 5-Fluorodeoxyuridine monophosphate + ADP + H+  (cytosol)
   Genes: hip:CGSHiEE_00345

8. 5-fluorouridine:phosphate alpha-D-ribosyltransferase, EC 2.4.2.3
   5-FU + Ribose 1-phosphate -> 5-Fluorouridine + Phosphate  (cytosol)
   Genes: hiq:CGSHiGG_04195

9. ATP:5-fluorouridine 5'-phosphotransferase, EC 2.7.1.48
   5-Fluorouridine + ATP <-> 5-Fluorouridine monophosphate + ADP + H+  (cytosol)
   Genes: hin:HI0132 or abat:CFX1CAM_0174

Genes: hiq:CGSHiGG_00395, dau:Daud_2046, hin:HI0132, abat:CFX1CAM_0174, hiq:CGSHiGG_09435, hin:HI0221, cbla:CBLAS_0458, hiq:CGSHiGG_03740, hip:CGSHiEE_00345, hiq:CGSHiGG_04195